KBase model GCF_000012005.1: genome-scale metabolic model of Shigella dysenteriae Sd197

The model has 1387 reactions, 1194 metabolites and 891 genes. Metabolites by compartment: cytosol 1046, extracellular space 148.
The model file names no subsystems; reactions are grouped by the subsystem or pathway that their identifiers have in BiGG, VMH, KEGG or MetaCyc, so a group may be only a fragment of its pathway.

Subsystems (reactions, genes):
- Reactions with no subsystem: 212, 166
- Exchange and demand reactions: 151, 0
- Glycerophospholipid metabolism: 105, 19
- Transport: 83, 67
- Purine metabolism: 66, 46
- Transport, Inner Membrane: 61, 90
- Pyrimidine metabolism: 59, 39
- Fatty acid biosynthesis: 29, 12
- Porphyrin and chlorophyll metabolism: 22, 16
- Glycolysis / Gluconeogenesis: 21, 30
- Oxidative Phosphorylation: 21, 48
- Arginine and proline metabolism: 20, 20
- Glycine, serine and threonine metabolism: 20, 25
- Phenylalanine, tyrosine and tryptophan biosynthesis: 19, 19
- Lipopolysaccharide biosynthesis: 18, 15
- Fatty acid elongation: 17, 4
- Ubiquinone and other terpenoid-quinone biosynthesis: 17, 18
- Pentose phosphate pathway: 17, 17
- Folate biosynthesis: 15, 10
- Cysteine and methionine metabolism: 15, 14
- Alanine, aspartate and glutamate metabolism: 15, 18
- Nicotinate and nicotinamide metabolism: 15, 15
- Amino sugar and nucleotide sugar metabolism: 14, 12
- Terpenoid backbone biosynthesis: 13, 9
- Vitamin B6 metabolism: 12, 10
- Pyruvate metabolism: 11, 17
- Citrate cycle (TCA cycle): 11, 12
- Pantothenate and CoA biosynthesis: 11, 9
- Lipopolysaccharide Biosynthesis / Recycling: 10, 5
- Histidine metabolism: 10, 8
- Transport, extracellular: 10, 7
- Glyoxylate and dicarboxylate metabolism: 10, 14
- Galactose metabolism: 10, 8
- Fructose and mannose metabolism: 9, 9
- Riboflavin metabolism: 9, 6
- Starch and sucrose metabolism: 9, 7
- Inorganic Ion Transport and Metabolism: 9, 16
- Valine, leucine and isoleucine biosynthesis: 9, 7
- Lysine biosynthesis: 9, 6
- Glutathione metabolism: 8, 13
- Pentose and glucuronate interconversions: 8, 8
- Peptidoglycan biosynthesis: 7, 3
- Thiamine metabolism: 7, 6
- One carbon pool by folate: 7, 5
- Valine, leucine and isoleucine degradation: 7, 5
- Cofactor and Prosthetic Group Biosynthesis: 6, 7
- Streptomycin biosynthesis: 6, 7
- Alternate Carbon Metabolism: 5, 3
- Nitrogen metabolism: 5, 4
- Propanoate metabolism: 5, 9
- Phenylalanine metabolism: 4, 6
- Fatty Acid Degradation: 4, 4
- Sulfur metabolism: 4, 4
- Biotin metabolism: 4, 5
- Methane metabolism: 3, 6
- Glycerolipid metabolism: 3, 6
- Taurine and hypotaurine metabolism: 3, 4
- beta-Alanine metabolism: 3, 4
- superpathway of chorismate metabolism: 3, 2
- Citric Acid Cycle: 3, 9
- D-Glutamine and D-glutamate metabolism: 3, 3
- Biosynthesis of siderophore group nonribosomal peptides: 2, 2
- Cysteine Metabolism: 2, 3
- glycerol-3-phosphate to cytochrome bo oxidase electron transfer: 2, 3
- Lipid A-core biosynthesis (E. coli K-12): 2, 2
- Transport, Vacuolar: 2, 1
- Inositol phosphate metabolism: 2, 1
- Transport, Outer Membrane Porin: 2, 3
- Carbon fixation in photosynthetic organisms: 2, 3
- Lysine degradation: 2, 1
- adenosylcobalamin biosynthesis II (aerobic): 2, 1
- Butanoate metabolism: 2, 4
- D-Alanine metabolism: 2, 1
- aerobic respiration I (cytochrome c): 2, 9
- Ascorbate and aldarate metabolism: 2, 1
- L-carnitine degradation I: 2, 2
- long-chain fatty acid activation: 2, 3
- Valine, leucine, and isoleucine metabolism: 2, 2
- S-adenosyl-L-methionine cycle I: 1, 1
- superpathway of (Kdo)2-lipid A biosynthesis: 1, 1
- (aminomethyl)phosphonate degradation: 1, 1
- Purine and Pyrimidine Biosynthesis: 1, 1
- Cyanoamino acid metabolism: 1, 1
- glycerol degradation I: 1, 1
- Butirosin and neomycin biosynthesis: 1, 1
- Teichoic acid biosynthesis: 1, 1
- superpathway of phospholipid biosynthesis I (bacteria): 1, 3
- Peptidoglycan Metabolism: 1, 1
- Aminobenzoate degradation: 1, 1
- Transport, periplasmatic: 1, 1
- Lipoic acid metabolism: 1, 2
- superoxide radicals degradation: 1, 3
- choline-O-sulfate degradation: 1, 1
- TCA cycle VII (acetate-producers): 1, 1
- glucose and glucose-1-phosphate degradation: 1, 1
- Polyketide sugar unit biosynthesis: 1, 1
- Oxidoreduction of electron transfer metabolites: 1, 13
- rubber biosynthesis: 1, 1
- Alanine and Aspartate Metabolism: 1, 1
- glycerol degradation V: 1, 1
- heterolactic fermentation: 1, 1
- ATP biosynthesis: 1, 6
- superpathway of methylglyoxal degradation: 1, 2
- ophiobolin F biosynthesis: 1, 1
- enterobacterial common antigen biosynthesis: 1, 1
- Quinone Biosynthesis: 1, 1
- Selenocompound metabolism: 1, 1
- pyruvate to cytochrome bo oxidase electron transfer: 1, 1
- Methionine and cysteine metabolism: 1, 1
- Carbon fixation pathways in prokaryotes: 1, 8
- superpathway of cytosolic glycolysis (plants), pyruvate dehydrogenase and TCA cycle: 1, 2
- Channel-type facilitator: 1, 2
- Styrene degradation: 1, 1
- Carbohydrates and related molecules: 1, 1
- trehalose biosynthesis I: 1, 1
- Nucleotide Metabolism: 1, 1
- arsenic detoxification (mammals): 1, 1
- superpathway of histidine, purine, and pyrimidine biosynthesis: 1, 1
- Tryptophan metabolism: 1, 1
- Respiration: 1, 1
- sedoheptulose bisphosphate bypass: 1, 1
- Alternate Carbon: 1, 1
- superpathway of purine nucleotides de novo biosynthesis II: 1, 1
- pentose phosphate pathway (oxidative branch) I: 1, 1
- Fatty acid activation: 1, 3
- Fatty acid synthesis: 1, 0
- L-leucine degradation I: 1, 0
- L-lysine biosynthesis I: 1, 0
- Lipids: 1, 0

Biomass reaction GramNegativeBiomass auto biomass: 35.5403 H2O + 40.1102 ATP + 0.00309647 NAD + 0.00309647 NADP + 0.00309647 CoA + 0.00309647 FAD + 0.00309647 Pyridoxal phosphate + 0.00309647 S-Adenosyl-L-methionine + 0.219088 L-Glutamate + 0.00309647 Heme + 0.00309647 Mn2+ + 0.50987 Glycine + 0.00309647 Zn2+ + 0.427934 L-Alanine + 0.135407 GTP + 0.285438 L-Lysine + 0.200831 L-Aspartate + 0.00309647 GSH + 0.00309647 Sulfate + 0.246697 L-Arginine + 0.0841036 CTP + 0.219088 L-Glutamine + 0.179456 L-Serine + 0.00309647 TPP + 0.00309647 Cu2+ + 0.127801 L-Methionine + 0.0908319 UTP + 0.00309647 Ca2+ + 0.0472019 L-Tryptophan + 0.154519 L-Phenylalanine + 0.120677 L-Tyrosine + 0.0761465 L-Cysteine + 0.00309647 Tetrahydrofolate + 0.00309647 Cl- + 0.375389 L-Leucine + 0.0157001 dATP + 0.00309647 Putrescine + 0.0792636 L-Histidine + 0.184355 L-Proline + 0.200831 L-Asparagine + 0.00309647 Co2+ + 0.352233 L-Valine + 0.211073 L-Threonine + 0.00309647 Calomide + 0.00309647 10-Formyltetrahydrofolate + 0.00309647 K+ + 0.00309647 Riboflavin + 0.0163409 dGTP + 0.00309647 Mg + 0.00309647 Spermidine + 0.241799 L-Isoleucine + 0.00309647 5-Methyltetrahydrofolate + 0.0163409 dCTP + 0.0157001 TTP + 0.00309647 Siroheme + 0.0250106 Bactoprenyl diphosphate + 0.00309647 Fe2+ + 0.00309647 fe3 + 0.00309647 ACP + 0.00309647 2-Demethylmenaquinone 8 + 0.0250106 core oligosaccharide lipid A + 0.00309647 Menaquinone 8 + 0.010648 phosphatidylethanolamine dioctadecanoyl + 0.010648 Phosphatidylglycerol dioctadecanoyl + 0.00309647 Ubiquinone-8 + 0.0250106 Peptidoglycan polymer (n subunits) + 0.010648 Diisoheptadecanoylphosphatidylethanolamine + 0.010648 Dianteisoheptadecanoylphosphatidylethanolamine + 0.010648 Diisoheptadecanoylphosphatidylglycerol + 0.010648 Dianteisoheptadecanoylphosphatidylglycerol + 0.010648 Stearoylcardiolipin (B. subtilis) + 0.010648 Isoheptadecanoylcardiolipin (B. subtilis) + 0.010648 Anteisoheptadecanoylcardiolipin (B. subtilis) + Protein biosynthesis + DNA replication + RNA transcription => 40 ADP + 39.9969 Phosphate + 0.4846 PPi + 40 H+ + 0.00309647 Dimethylbenzimidazole + 0.00309647 Cobinamide + Biomass + 0.00309647 apo-ACP + 0.0250106 Peptidoglycan polymer (n-1 subunits)